iCre1355_auto (FarukEfe/McMasterU-iGEM-2025-Modelling): Pentose phosphate pathway;Carbon fixation
Organism: Chlamydomonas reinhardtii
5 reactions and 4 genes.

- alpha-D-Ribose 5-phosphate <-> D-Ribulose 5-phosphate in the chloroplast. ribose-5-phosphate isomerase (EC 5.3.1.6), encoded by Cre03.g187450.t1.2.
- D-Ribulose 5-phosphate <-> D-Xylulose 5-phosphate in the chloroplast. D-Ribulose-5-Phosphate 3-Epimerase (EC 5.1.3.1), encoded by Cre12.g511900.t1.2.
- alpha-D-Ribose 5-phosphate + D-Xylulose 5-phosphate <-> D-glyceraldehyde 3-phosphate + Sedoheptulose 7-phosphate in the chloroplast. transketolase 1 (EC 2.2.1.1), encoded by Cre02.g080200.t1.2.
- D-Erythrose 4-phosphate + D-Xylulose 5-phosphate <-> beta-D-Fructose 6-phosphate + D-glyceraldehyde 3-phosphate in the chloroplast. transketolase 2 (EC 2.2.1.1), encoded by Cre02.g080200.t1.2.
- D-Ribulose 5-phosphate <-> D-Xylulose 5-phosphate in the cytosol. D-Ribulose-5-Phosphate 3-Epimerase (EC 5.1.3.1), encoded by Cre02.g116450.t1.2.